525284.18 (emmamglass/Gardnerella_Pangenome): Folate biosynthesis
Organism: Gardnerella vaginalis ATCC 14019
11 reactions and 6 genes.
The model file names no subsystems; reactions are grouped by the subsystem or pathway that their identifiers have in BiGG, VMH, KEGG or MetaCyc, so a group may be only a fragment of its pathway.
Gene identifiers with a prefix, such as ful:C4N20_06915, appear to be sequence matches in KEGG and can belong to other species.

1. Gtp 8,9-Hydrolase (rxn00302_c), EC 3.5.4.16
   H2O + GTP => Formamidopyrimidine nucleoside triphosphate + H+  (cytosol)
   Genes: ful:C4N20_06915

2. Formamidopyrimidine Nucleoside Triphosphate Amidohydrolase (rxn03419_c), EC 3.5.4.16
   H2O + Formamidopyrimidine nucleoside triphosphate <=> 2,5-Diaminopyrimidine nucleoside triphosphate + Formate + H+  (cytosol)
   Genes: ful:C4N20_06915

3. 2,5-Diaminopyrimidine Nucleoside Triphosphate Mutase (rxn03421_c), EC 3.5.4.16
   2,5-Diaminopyrimidine nucleoside triphosphate <=> 2,5-Diamino-6-(5'-triphosphoryl-3',4'-trihydroxy-2'-oxopentyl)- amino-4-oxopyrimidine  (cytosol)
   Genes: ful:C4N20_06915

4. 2-Amino-4-Hydroxy-6-(Erythro-1,2,3-Trihydroxypropyl) Dihydropteridine Triphosphate Hydrolase (rxn03174_c), EC 3.5.4.16
   2,5-Diamino-6-(5'-triphosphoryl-3',4'-trihydroxy-2'-oxopentyl)- amino-4-oxopyrimidine => 7,8-Dihydroneopterin 3'-triphosphate + H2O  (cytosol)
   Genes: ful:C4N20_06915

5. Dihydroneopterin Aldolase (rxn30368_c), EC 4.1.2.25
   Dihydroneopterin <=> Glycolaldehyde + 6-hydroxymethyl dihydropterin  (cytosol)
   Genes: gvg:HMPREF0421_20443

6. 2-amino-4-hydroxy-6-hydroxymethyldihydropteridine diphosphokinase (rxn30396_c), EC 2.7.6.3
   6-hydroxymethyl dihydropterin + ATP <=> 2-Amino-4-hydroxy-6-hydroxymethyl-7-8-dihydropteridinediphosphate + AMP + 2 H+  (cytosol)
   Genes: gvg:HMPREF0421_20443

7. Aminodeoxychorismate Synthase (rxn20499_c), EC 2.6.1.85
   L-Glutamine + Chorismate <=> ADC + L-Glutamate  (cytosol)
   Genes: rha:RHA1_ro06665 or hco:LOKO_02855

8. Folylpolyglutamate synthase (rxn30129_c), EC 6.3.2.17
   ATP + L-Glutamate + Tetrahydrofolate <=> THF-L-glutamate + ADP + Phosphate + H+  (cytosol)
   Genes: gvg:HMPREF0421_21186

9. Tetrahydrofolyl-[Glu](n):L-glutamate gamma-ligase (ADP-forming) (rxn15454_c), EC 6.3.2.17
   ATP + L-Glutamate <=> ADP + Phosphate + THF-L-glutamate  (cytosol)
   Genes: gvg:HMPREF0421_21186

10. 7,8-dihydrofolate synthetase (rxn19488_c), EC 6.3.2.12, 6.3.2.17
   Dihydropteroate + ATP + L-Glutamate => ADP + Phosphate + H+ + Dihydrofolate  (cytosol)
   Genes: gvg:HMPREF0421_21186

11. 7-Aminomethyl-7-Carbaguanine:Nadp+ Oxidoreductase (rxn07436_c), EC 1.7.1.13
   2 NADP + Base Q <=> 7-Cyano-7-deazaguanine + 2 NADPH + 3 H+  (cytosol)
   Genes: tmc:LMI_0676

Genes: ful:C4N20_06915, gvg:HMPREF0421_20443, rha:RHA1_ro06665, hco:LOKO_02855, gvg:HMPREF0421_21186, tmc:LMI_0676